Iron uptake and metabolism in an organism or community that the file does not name
Subsystem of ECOR38_model (tsuruubi/ECORMA), a genome-scale metabolic model of an organism or community that the file does not name. It holds 8 reactions and 5 genes.
The model file names no subsystems; reactions are grouped by the subsystem or pathway that their identifiers have in BiGG, VMH, KEGG or MetaCyc, so a group may be only a fragment of its pathway.

- Carboxymycobactin T (R=8 carbon, final carbon is carboxyl group) [cytosol] + H+ [periplasm] => Carboxymycobactin T (R=8 carbon, final carbon is carboxyl group) [periplasm] + H+ [cytosol]. Carboxymycobactin secretion  to periplasm, no gene assigned.
- Carboxymycobactin T (R=8 carbon, final carbon is carboxyl group) [periplasm] + H+ [periplasm] => Carboxymycobactin T (R=8 carbon, final carbon is carboxyl group) [extracellular space] + H+ [cytosol]. Carboxymycobactin secretion  to extracellular, no gene assigned.
- 2 Citrate + Iron (Fe3+) <=> Fe(III)dicitrate in the cytosol. Ferric dicitrate chelation, spontaneous (no gene).
- Iron (Fe3+) + Mycobactin T => Iron III chelated mycobactin T in the extracellular space. Mycobactin Fe loading reaction  spontaneous, spontaneous (no gene).
- Ferrypyoverdine P putida KT2440 specific [extracellular space] + H+ [periplasm] => Ferrypyoverdine P putida KT2440 specific [periplasm] + H+ [cytosol]. Ferrypioverdine  Pputida specific  Ton dependent transport, encoded by ECOR38_cds_0657 and ECOR38_cds_0658 and ECOR38_cds_4693.
- 2 Ferrypyoverdine P putida KT2440 specific + Reduced pyrroloquinoline-quinone <=> 2 Fe2+ + 2 H+ + Pyrroloquinoline-quinone + 2 Pyoverdine P putida specific in the periplasm. Ferrypyoverdine  dissociation reduction  Pputida specific, no gene assigned.
- ATP [cytosol] + H2O [cytosol] + Pyoverdine P putida specific [periplasm] => ADP [cytosol] + H+ [cytosol] + Phosphate [cytosol] + Pyoverdine P putida specific [extracellular space]. Pyoverdine export system, encoded by ECOR38_cds_3772 and ECOR38_cds_3773.
- Iron (Fe3+) + Pyoverdine P putida specific <=> Ferrypyoverdine P putida KT2440 specific in the extracellular space. Ferripyoverdine complex formation  P putida KT2440 specific, spontaneous (no gene).

Genes: ECOR38_cds_0657, ECOR38_cds_0658, ECOR38_cds_4693, ECOR38_cds_3772, ECOR38_cds_3773